MetaCyc:NAD salvage (plants) in an organism or community that the file does not name
Subsystem of Model Exported from COBRA Toolbox (emilpaulitz/PCM), a genome-scale metabolic model of an organism or community that the file does not name. It holds 5 reactions and 1 gene.

reaction | equation | compartment | EC | gene rule | PMID
R00103: NAD+ phosphohydrolase | H2O, water + NAD+ + 0.00900115 prot_Q94A82 → Adenosine 5-monophosphate + 2 H+, proton + Nicotinamide D-ribonucleotide | chloroplast | 3.6.1.22, 3.6.1.9 | At5g20070 | -
R01268: nicotinamide amidohydrolase | H2O, water + H+, proton + Nicotinamide + 0.447846 prot_standard → Nicotinate + Ammonia | chloroplast | 3.5.1.19 | - | -
R01724: 5-phospho-alpha-D-ribose 1-diphosphate:nicotinate ligase (ADP, diphosphate-forming) | H2O, water + Adenosine 5-triphosphate + Nicotinate + 5-Phosphoribosyl 1-pyrophosphate + 0.447846 prot_standard → Adenosine 5-diphosphate + Orthophosphate + Diphosphate, Pyrophosphate + H+, proton + Nicotinic acid ribonucleotide | chloroplast | 6.3.4.21 | - | -
R03005: ATP:nicotinamide-nucleotide adenylyltransferase | Adenosine 5-triphosphate + H+, proton + Nicotinic acid ribonucleotide + 0.447846 prot_standard → Diphosphate, Pyrophosphate + Deamino-NAD+ | chloroplast | 2.7.7.1, 2.7.7.18 | - | -
R00257: deamido-NAD+:L-glutamine amido-ligase (AMP-forming) | H2O, water + Adenosine 5-triphosphate + Glutamine + Deamino-NAD+ + 0.447846 prot_standard → Adenosine 5-monophosphate + Diphosphate, Pyrophosphate + Glutamate + H+, proton + NAD+ | chloroplast | 6.3.5.1 | - | -